Protein processing in endoplasmic reticulum - Legionella pneumophila subsp. pneumophila LPE509
KEGG pathway lpu04141
Organism: Legionella pneumophila subsp. pneumophila LPE509 (Prokaryotes > Bacteria > other Gammaproteobacteria > Legionella)
Genes are placed on KEGG's reference pathway by orthology. The organism may not use every step.
Class: Genetic Information Processing > Folding, sorting and degradation

The endoplasmic reticulum (ER) is a subcellular organelle where proteins are folded with the help of lumenal chaperones. Newly synthesized peptides enter the ER via the sec61 pore and are glycosylated. Correctly folded proteins are packaged into transport vesicles that shuttle them to the Golgi complex. Misfolded proteins are retained within the ER lumen in complex with molecular chaperones. Proteins that are terminally misfolded bind to BiP and are directed toward degradation through the proteasome in a process called ER-associated degradation (ERAD). Accumulation of misfolded proteins in the ER causes ER stress and activates a signaling pathway called the unfolded protein response (UPR). In certain severe situations, however, the protective mechanisms activated by the UPR are not sufficient to restore normal ER function and cells die by apoptosis.

## Genes
- LPE509_01834: Chaperone protein HtpG [K04079]
- LPE509_00566: Small heat shock protein HspC2 [K13993]
- LPE509_00906: Small HspC2 heat shock protein [K13993]
